One subsystem of Lactobacillus plantarum strain 43-3 (Tjmoutinho/Lactobacillus), a genome-scale metabolic model of Lactiplantibacillus plantarum: 3 reactions and 2 genes.
The model file names no subsystems; reactions are grouped by the subsystem or pathway that their identifiers have in BiGG, VMH, KEGG or MetaCyc, so a group may be only a fragment of its pathway.

- L-3-Aminobutyryl-CoA <-> NH3 + H+ + Crotonyl-CoA in the cytosol. L-3-Aminobutyryl-CoA ammonia-lyase (EC 4.3.1.14), encoded by 1590_._191_._peg_._514.
- 2-Oxo-6-aminocaproate -> H2O + H+ + delta1-Piperideine-2-carboxylate in the cytosol. 6-Amino-2-oxohexanoate cyclation, no gene assigned.
- H2O + NADP + Lysopine <-> NADPH + Pyruvate + L-Lysine + H+ in the cytosol. N2-(D-1-carboxylethyl)-L-lysine:NADP+ oxidoreductase (L-lysine-forming) (EC 1.5.1.16), encoded by 1590_._191_._peg_._2614.

Genes: 1590_._191_._peg_._514, 1590_._191_._peg_._2614

Subsystem: Lysine degradation